Path2Models BMID000000142029: Galactose metabolism
Organism: Shewanella baltica (strain OS678)
10 reactions and 12 genes.
The model assigns no subsystems; reactions are grouped by the KEGG pathway of their KEGG reaction, so a group may be only a fragment of its pathway. Arrows are two-way because the pipeline did not curate directions.

- alpha-D-glucose 6-phosphate(2-) <=> alpha-D-glucose 1-phosphate(2-) in the intracellular. alpha-D-Glucose 1-phosphate 1,6-phosphomutase (EC 5.4.2.10, 5.4.2.2, 5.4.2.5, 5.4.2.6, 5.4.2.8), encoded by pgm or MetaCyc_GJDB_1663_MONOMER or MetaCyc_GJDB_2254_MONOMER.
- H(+) + diphosphate(3-) + UDP-D-glucose(2-) <=> H(+) + UTP (3-) + alpha-D-glucose 1-phosphate(2-) in the intracellular. UTP:alpha-D-glucose-1-phosphate uridylyltransferase (EC 2.7.7.9), encoded by galU or MetaCyc_GJDB_1586_MONOMER.
- alpha-D-galactose 1-phosphate(2-) + UDP-D-glucose(2-) <=> alpha-D-glucose 1-phosphate(2-) + UDP-alpha-D-galactose in the intracellular. UDP-glucose:alpha-D-galactose-1-phosphate uridylyltransferase (EC 2.7.7.12), no gene assigned.
- UDP-D-glucose(2-) <=> UDP-alpha-D-galactose in the intracellular. UDP-glucose 4-epimerase (EC 5.1.3.2), encoded by galE or MetaCyc_GJDB_1585_MONOMER.
- UDP-alpha-D-galactose <=> UDP-alpha-D-galactofuranose in the intracellular. UDP-D-galactopyranose furanomutase (EC 5.4.99.9), no gene assigned.
- H(+) + alpha-D-glucose 6-phosphate(2-) + ADP <=> ATP + alpha-D-glucose in the intracellular. ATP:alpha-D-glucose 6-phosphotransferase (EC 2.7.1.1, 2.7.1.2), encoded by SBAL678_RS30665.
- H2O + alpha-D-glucose 6-phosphate(2-) <=> phosphate + alpha-D-glucose in the intracellular. alpha-D-Glucose 6-phosphate phosphohydrolase (EC 3.1.3.9), encoded by SBAL678_RS30665.
- sucrose + H2O <=> beta-D-fructofuranose + D-glucopyranose in the intracellular. sucrose glucohydrolase (EC 3.2.1.10, 3.2.1.20, 3.2.1.26, 3.2.1.48), encoded by SBAL678_RS33775 or SBAL678_RS35615.
- H(+) + alpha-D-galactose 1-phosphate(2-) + ADP <=> ATP + D-galactopyranose in the intracellular. ATP:D-galactose 1-phosphotransferase (EC 2.7.1.6), encoded by galK.
- H2O + N-acetyl-D-galactosamine 6-phosphate <=> acetate + D-galactosamine 6-phosphate in the intracellular. N-acetyl-D-galactosamine 6-phosphate amidohydrolase (EC 3.5.1.25), encoded by MetaCyc_GJDB_1242_MONOMER.

Genes: pgm, MetaCyc_GJDB_1663_MONOMER, MetaCyc_GJDB_2254_MONOMER, SBAL678_RS30665, galU, MetaCyc_GJDB_1586_MONOMER, SBAL678_RS33775, SBAL678_RS35615, galE, MetaCyc_GJDB_1585_MONOMER, galK, MetaCyc_GJDB_1242_MONOMER